acIII-FNE-F8_SEED_model (celawson87/reverseEcology): Ubiquinone and other terpenoid-quinone biosynthesis
Organism: an organism or community that the file does not name
7 reactions and 8 genes.
The model file names no subsystems; reactions are grouped by the subsystem or pathway that their identifiers have in BiGG, VMH, KEGG or MetaCyc, so a group may be only a fragment of its pathway.

- Chorismate <=> Isochorismate in the cytosol_0. Chorismate hydroxymutase (EC 5.4.99.6), encoded by acIII-FNE-F8_CDS_3339 or acIII-FNE-F8_CDS_3339.
- Isochorismate + H+ + 2-Oxoglutarate => 2-Succinyl-5-enolpyruvyl-6-hydroxy-3-cyclohexene-1-carboxylate + CO2 in the cytosol_0. 2-succinyl-5-enolpyruvyl-6-hydroxy-3-cyclohexene-1-carboxylate (EC 2.2.1.9), encoded by acIII-FNE-F8_CDS_911.
- 2-Oxoglutarate + L-Tyrosine <=> p-hydroxyphenylpyruvate + L-Glutamate in the cytosol_0. L-Tyrosine:2-oxoglutarate aminotransferase (EC 2.6.1.5), encoded by acIII-FNE-F8_CDS_2474 and acIII-FNE-F8_CDS_3058.
- SHCHC => Succinylbenzoate + H2O in the cytosol_0. O-succinylbenzoate-CoA synthase (EC 4.2.1.-), encoded by acIII-FNE-F8_CDS_3330.
- Succinylbenzoate + H+ + ATP + CoA => AMP + Succinylbenzoyl-CoA + PPi in the cytosol_0. O-Succinylbenzoate:CoA ligase (AMP-forming) (EC 6.2.1.26), encoded by acIII-FNE-F8_CDS_3334.
- H+ + Succinylbenzoyl-CoA => H2O + 1,4-Dihydroxy-2-naphthoyl-CoA in the cytosol_0. rxn05024 (EC 4.1.3.36), encoded by acIII-FNE-F8_CDS_3331.
- H+ + O2 + 2-Octaprenylphenol + NADPH => NADP + H2O + 2-Octaprenyl-6-hydroxyphenol in the cytosol_0. rxn03394 (EC 1.14.13.-), encoded by acIII-FNE-F8_CDS_2597.